Monobactam biosynthesis - Bifidobacterium adolescentis 22L
KEGG pathway badl00261
Organism: Bifidobacterium adolescentis 22L (Prokaryotes > Bacteria > Actinomycetota > Bifidobacterium)
Projected from a reference pathway through KEGG orthologs, so not all of it need apply to this organism.
Class: Metabolism > Biosynthesis of other secondary metabolites

Monobactams are beta-lactam antibiotics containing a monocyclic beta-lactam nucleus, which is structurally different from penicillin and cephalosporin core structures with another fused ring. This diagram shows biosynthesis of nocardicin A, a naturally occurring monobactam, via the pentapeptide formed by condensation of L-4-hydroxyphenylglycine (L-pHPG), L-arginine and L-serine. Other naturally occurring monobactams are also shown but the biosynthetic pathway is not yet fully characterized. Sulfazecin and other 3-aminomonobactamic acid derivatives are derived from serine or threonine, and tabtoxinine-beta-lactam is a phytotoxin. Aztreonam, a synthetic monobactam originally isolated as SQ 26,180 from Chromobacterium violaceum, is the first clinically used monobactam.

## Reactions
- L-Aspartate => 4-Phospho-L-aspartate. ATP + L-Aspartate <=> ADP + 4-Phospho-L-aspartate (R00480, EC 2.7.2.4). Catalysed by aspartate kinase: BADO_0149.
- Pyruvate + L-Aspartate 4-semialdehyde => (2S,4S)-4-Hydroxy-2,3,4,5-tetrahydrodipicolinate. L-Aspartate 4-semialdehyde + Pyruvate <=> (2S,4S)-4-Hydroxy-2,3,4,5-tetrahydrodipicolinate + H2O (R10147, EC 4.3.3.7). Catalysed by 4-hydroxy-tetrahydrodipicolinate synthase: BADO_1428.
- (2S,4S)-4-Hydroxy-2,3,4,5-tetrahydrodipicolinate => 2,3,4,5-Tetrahydrodipicolinate. 2,3,4,5-Tetrahydrodipicolinate + NAD+ + H2O <=> (2S,4S)-4-Hydroxy-2,3,4,5-tetrahydrodipicolinate + NADH + H+ (R04198, EC 1.17.1.8). Catalysed by 4-hydroxy-tetrahydrodipicolinate reductase: BADO_1422.
- (2S,4S)-4-Hydroxy-2,3,4,5-tetrahydrodipicolinate => 2,3,4,5-Tetrahydrodipicolinate. 2,3,4,5-Tetrahydrodipicolinate + NADP+ + H2O <=> (2S,4S)-4-Hydroxy-2,3,4,5-tetrahydrodipicolinate + NADPH + H+ (R04199, EC 1.17.1.8). Catalysed by 4-hydroxy-tetrahydrodipicolinate reductase: BADO_1422.

## Other genes on the map
- BADO_0151: aspartate-semialdehyde dehydrogenase [K00133; EC 1.2.1.11]
